One subsystem of KBase model GCF_000833575.1, a genome-scale metabolic model of Corynebacterium singulare: 8 reactions and 18 genes.
The model file names no subsystems; reactions are grouped by the subsystem or pathway that their identifiers have in BiGG, VMH, KEGG or MetaCyc, so a group may be only a fragment of its pathway.

1. Cadmium-translocating P-type ATPase, EC 3.6.3.3, 3.6.3.46, 3.A.3.-.-
   H2O [cytosol] + ATP [cytosol] + Cd2+ [cytosol] → ADP [cytosol] + Phosphate [cytosol] + H+ [cytosol] + Cd2+ [extracellular space]
   Genes: CSING_RS01215 and CSING_RS12865 and CSING_RS00220 and CSING_RS12420

2. iron (II) transport via ABC system
   H2O [cytosol] + ATP [cytosol] + Fe2+ [extracellular space] → ADP [cytosol] + Phosphate [cytosol] + H+ [cytosol] + Fe2+ [cytosol]
   Genes: CSING_RS02705

3. phosphate-transporting ATPase, EC 3.6.3.27, 3.A.1.7.-, 7.3.2.1
   H2O [cytosol] + ATP [cytosol] + Phosphate [extracellular space] ⇌ ADP [cytosol] + 2 Phosphate [cytosol] + H+ [cytosol]
   Genes: CSING_RS10830 and CSING_RS10835 and CSING_RS10825 and CSING_RS10820

4. zinc transport via ABC system, EC 3.A.1.15.-, 7.2.2.s
   H2O [cytosol] + ATP [cytosol] + Zn2+ [extracellular space] → ADP [cytosol] + Phosphate [cytosol] + Zn2+ [cytosol] + H+ [cytosol]
   Genes: CSING_RS11105 and CSING_RS11100 and CSING_RS06055 and CSING_RS11110 and CSING_RS06065

5. K(+)-importing ATPase, EC 3.6.3.10, 3.6.3.12, 7.2.2.d
   H2O [cytosol] + ATP [cytosol] + K+ [extracellular space] → ADP [cytosol] + Phosphate [cytosol] + H+ [cytosol] + K+ [cytosol]
   Genes: CSING_RS12595 or CSING_RS12600 or CSING_RS12590

6. sulfate-transporting ATPase, EC 3.6.3.25
   H2O [cytosol] + ATP [cytosol] + Sulfate [extracellular space] → ADP [cytosol] + Phosphate [cytosol] + Sulfate [cytosol] + H+ [cytosol]
   Genes: CSING_RS03570

7. ATP phosphohydrolase (ferric-ion-transporting), EC 3.6.3.30, 7.2.2.e
   H2O [cytosol] + ATP [cytosol] + fe3 [extracellular space] → ADP [cytosol] + Phosphate [cytosol] + H+ [cytosol] + fe3 [cytosol]

8. Mercury (Hg+2) ABC transporter
   H2O [cytosol] + ATP [cytosol] + Hg2+ [cytosol] → ADP [cytosol] + Phosphate [cytosol] + H+ [cytosol] + Hg2+ [extracellular space]
   Genes: CSING_RS01215 and CSING_RS12865 and CSING_RS00220 and CSING_RS12420

Genes: CSING_RS01215, CSING_RS12865, CSING_RS00220, CSING_RS12420, CSING_RS02705, CSING_RS10830, CSING_RS10835, CSING_RS10825, CSING_RS10820, CSING_RS11105, CSING_RS11100, CSING_RS06055, CSING_RS11110, CSING_RS06065, CSING_RS12595, CSING_RS12600, CSING_RS12590, CSING_RS03570

Subsystem: Inorganic Ion Transport and Metabolism